One subsystem of 1496.3131.PATRIC.KEGGprot.bhi (csbl/cdifficile_diet_interactions), a genome-scale metabolic model of an organism or community that the file does not name: 14 reactions and 9 genes.
The model file names no subsystems; reactions are grouped by the subsystem or pathway that their identifiers have in BiGG, VMH, KEGG or MetaCyc, so a group may be only a fragment of its pathway.
Gene identifiers with a prefix, such as cdc:CD196_3246, appear to be sequence matches in KEGG and can belong to other species.

1. 5-Formyltetrahydrofolate Cyclo-Ligase, EC 6.3.3.2
   5-Formyltetrahydrofolate + ATP => 5-10-Methenyltetrahydrofolate + ADP + Phosphate  (cytosol)
   Genes: cdc:CD196_3246

2. 5-Formiminotetrahydrofolate ammonia-lyase (cyclizing), EC 4.3.1.4
   5-Formiminotetrahydrofolate + 2 H+ <=> NH3 + 5-10-Methenyltetrahydrofolate  (cytosol)
   Genes: bbau:AEM51_01765

3. Methenyltetrahydrofolate Cyclohydrolase, EC 3.5.4.9
   H+ + 10-Formyltetrahydrofolate <=> H2O + 5-10-Methenyltetrahydrofolate  (cytosol)
   Genes: pdc:CDIF630_00836

4. Methylenetetrahydrofolate Dehydrogenase (Nadp+), EC 1.5.1.5
   NADPH + 5-10-Methenyltetrahydrofolate <=> NADP + 5-10-Methylenetetrahydrofolate  (cytosol)
   Genes: pdc:CDIF630_00836

5. 5-Methyltetrahydrofolate:Nad+ Oxidoreductase, EC 1.5.1.20
   NADH + H+ + 5-10-Methylenetetrahydrofolate <=> NAD + 5-Methyltetrahydrofolate  (cytosol)
   Genes: tid:Thein_1161 or cdc:CD196_0667

6. 5,10-methylenetetrahydrofolate reductase (FADH)-(NADP), EC 1.5.1.20
   NADPH + H+ + 5-10-Methylenetetrahydrofolate <=> NADP + 5-Methyltetrahydrofolate  (cytosol)
   Genes: tid:Thein_1161 or cdc:CD196_0667

7. 5-Formyltetrahydrofolate:L-glutamate N-formiminotransferase, EC 2.1.2.5
   L-Glutamate + 5-Formyltetrahydrofolate => N-Formyl-L-glutamate + H+ + Tetrahydrofolate  (cytosol)
   Genes: bbau:AEM51_01765

8. 5,6,7,8-Tetrahydrofolate:Nadp+ Oxidoreductase, EC 1.5.1.3
   Folate + 2 NADPH + 2 H+ <=> Tetrahydrofolate + 2 NADP  (cytosol)
   Genes: pmo:Pmob_0026 or cdc:CD196_0056 or magq:MGMAQ_1565

9. 5,6,7,8-tetrahydrofolate:NADP+ oxidoreductase, EC 1.5.1.3
   NADP + Tetrahydrofolate <=> NADPH + H+ + Dihydrofolate  (cytosol)
   Genes: pmo:Pmob_0026 or cdc:CD196_0056 or magq:MGMAQ_1565

10. Dihydrofolate:NAD+ oxidoreductase, EC 1.5.1.3
   Dihydrofolate + NAD <=> NADH + H+ + Folate  (cytosol)
   Genes: pmo:Pmob_0026 or cdc:CD196_0056 or magq:MGMAQ_1565

11. 5,6,7,8-Tetrahydrofolate:NAD+ oxidoreductase, EC 1.5.1.3
   2 NAD + Tetrahydrofolate <=> 2 NADH + 2 H+ + Folate  (cytosol)
   Genes: pmo:Pmob_0026 or cdc:CD196_0056 or magq:MGMAQ_1565

12. Dihydrofolate:NADP+ oxidoreductase, EC 1.5.1.3
   NADP + Dihydrofolate <=> NADPH + H+ + Folate  (cytosol)
   Genes: pmo:Pmob_0026 or cdc:CD196_0056 or magq:MGMAQ_1565

13. 5,6,7,8-Tetrahydrofolate:NAD+ oxidoreductase, EC 1.5.1.3
   NADH + H+ + Dihydrofolate <=> NAD + Tetrahydrofolate  (cytosol)
   Genes: pmo:Pmob_0026 or cdc:CD196_0056 or magq:MGMAQ_1565

14. Formate--Tetrahydrofolate Ligase, EC 6.3.4.3
   ATP + Formate + Tetrahydrofolate <=> ADP + Phosphate + 10-Formyltetrahydrofolate  (cytosol)
   Genes: cdf:CD630_07180

Genes: pmo:Pmob_0026, cdc:CD196_0056, magq:MGMAQ_1565, cdc:CD196_3246, bbau:AEM51_01765, tid:Thein_1161, cdc:CD196_0667, cdf:CD630_07180, pdc:CDIF630_00836

Subsystem: One carbon pool by folate